28091.9 (emmamglass/PATHGENN): Methane metabolism
Organism: Neisseria weaveri
9 reactions and 9 genes.
The model file names no subsystems; reactions are grouped by the subsystem or pathway that their identifiers have in BiGG, VMH, KEGG or MetaCyc, so a group may be only a fragment of its pathway.
Identifiers like nwe:SAMEA3174300_0945 are KEGG genes, often of other species, which seem to stand in for this genome's matching genes.

- S-Formylglutathione + H2O <=> GSH + Formate + H+ in the cytosol. S-FORMYLGLUTATHIONE-HYDROLASE-RXN (EC 3.1.2.12), encoded by nwe:SAMEA3174300_0945.
- Formate + NADP => NADPH + CO2 in the cytosol. Formate dehydrogenase (NADP+) (EC 1.17.1.10, 1.2.1.43), encoded by gme:Gmet_3022.
- Formylmethanofuran + H2O <=> Methanofuran + Formate in the cytosol. rxn07849 (EC 1.2.99.5), encoded by mmet:MCMEM_1320 or has:Halsa_2209.
- 10-[(2S,3S,4R)-5-{[(1S)-1-carboxylatoethyl phosphonato]oxy}-2,3,4-trihydroxypentyl]-8-hydroxy- 2,4-dioxo-2H,3H,4H,10H-pyrimido[4,5-b]quinolin-3-ide + L-Glutamate + GTP => Coenzyme F420-1 + Phosphate + GDP + H+ in the cytosol. L-glutamate:coenzyme F420-0 ligase (GDP-forming) (EC 6.3.2.31), encoded by src:M271_29475.
- Coenzyme F420-1 + L-Glutamate + GTP => Coenzyme F420 + Phosphate + GDP + H+ in the cytosol. L-glutamate:coenzyme F420-1 ligase (GDP-forming) (EC 6.3.2.34), encoded by src:M271_29475.
- Glycerone-phosphate + Glyceraldehyde3-phosphate <=> D-fructose-1,6-bisphosphate in the cytosol. Fructose-Bisphosphate Aldolase, Putative (EC 4.1.2.13), encoded by nwe:SAMEA3174300_1780.
- D-fructose-1,6-bisphosphate + H2O <=> Phosphate + D-fructose-6-phosphate in the cytosol. Fructose-1,6-Bisphosphatase, Putative / D-Fructose-1,6-Bisphosphate 1-Phosphohydrolase, Putative / Fbpase, Putative (EC 3.1.3.11), encoded by nwe:SAMEA3174300_0536.
- H4MPT + L-Serine <=> 5,10-Methylenetetrahydromethanopterin + H2O + Glycine in the cytosol. 5,10-methylenetetrahydromethanopterin:glycine hydroxymethyltransferase (EC 2.1.2.-, 2.1.2.1), encoded by nwe:SAMEA3174300_1075.
- Methanamine + L-Glutamate <=> N-Methyl-L-glutamate + NH3 in the cytosol. Methylamine:L-glutamate N-methyltransferase (EC 2.1.1.21), encoded by gah:GAH_01669.

Genes: gme:Gmet_3022, nwe:SAMEA3174300_0536, nwe:SAMEA3174300_0945, mmet:MCMEM_1320, has:Halsa_2209, src:M271_29475, nwe:SAMEA3174300_1780, nwe:SAMEA3174300_1075, gah:GAH_01669